A KEGG organism pathway
Organism: Bacillus thuringiensis MC28 (Prokaryotes > Bacteria > Bacilli > Bacillus)
The steps and any description are KEGG's general ones. This genome's genes are matched to them by orthology.

Reaction sequence 1:
Step 1: Pyruvate => (S)-2-Acetolactate. (S)-2-Acetolactate + CO2 <=> 2 Pyruvate (R00226, EC 2.2.1.6). Catalysed by acetolactate synthase I/II/III large subunit: MC28_1032, MC28_0634, MC28_0140; acetolactate synthase I/III small subunit: MC28_0635.
Step 2: (S)-2-Acetolactate <=> 3-Hydroxy-3-methyl-2-oxobutanoic acid (R05071, EC 1.1.1.86). Catalysed by ketol-acid reductoisomerase: ilvC2 (MC28_1034), ilvC1 (MC28_0636).
Step 3: 3-Hydroxy-3-methyl-2-oxobutanoic acid <=> (R)-2,3-Dihydroxy-3-methylbutanoate. (R)-2,3-Dihydroxy-3-methylbutanoate + NADP+ <=> 3-Hydroxy-3-methyl-2-oxobutanoic acid + NADPH + H+ (R04440, EC 1.1.1.86). Catalysed by ketol-acid reductoisomerase: ilvC2, ilvC1.
* Alternative to steps 2-3: (S)-2-Acetolactate => (R)-2,3-Dihydroxy-3-methylbutanoate. (R)-2,3-Dihydroxy-3-methylbutanoate + NADP+ <=> (S)-2-Acetolactate + NADPH + H+ (R04439, EC 1.1.1.86). Catalysed by ketol-acid reductoisomerase: ilvC2, ilvC1.
Step 4: (R)-2,3-Dihydroxy-3-methylbutanoate => 3-Methyl-2-oxobutanoic acid. (R)-2,3-Dihydroxy-3-methylbutanoate <=> 3-Methyl-2-oxobutanoic acid + H2O (R04441, EC 4.2.1.9). Catalysed by dihydroxy-acid dehydratase: ilvD (MC28_1035).
Step 5: 3-Methyl-2-oxobutanoic acid => L-Valine. L-Valine + 2-Oxoglutarate <=> 3-Methyl-2-oxobutanoic acid + L-Glutamate (R01214, EC 2.6.1.42). Catalysed by branched-chain amino acid aminotransferase: MC28_1031, MC28_0633.
Step 6: New starting compound: 2-Oxobutanoate => (S)-2-Aceto-2-hydroxybutanoate. Pyruvate + 2-Oxobutanoate <=> (S)-2-Aceto-2-hydroxybutanoate + CO2 (R08648, EC 2.2.1.6). Catalysed by acetolactate synthase I/II/III large subunit: MC28_1032, MC28_0634, MC28_0140; acetolactate synthase I/III small subunit: MC28_0635.
Step 7: (S)-2-Aceto-2-hydroxybutanoate <=> (R)-3-Hydroxy-3-methyl-2-oxopentanoate (R05069, EC 1.1.1.86). Catalysed by ketol-acid reductoisomerase: ilvC2, ilvC1.
Step 8: (R)-3-Hydroxy-3-methyl-2-oxopentanoate <=> (R)-2,3-Dihydroxy-3-methylpentanoate. (R)-2,3-Dihydroxy-3-methylpentanoate + NADP+ <=> (R)-3-Hydroxy-3-methyl-2-oxopentanoate + NADPH + H+ (R05068, EC 1.1.1.86). Catalysed by ketol-acid reductoisomerase: ilvC2, ilvC1.
Step 9: (R)-2,3-Dihydroxy-3-methylpentanoate => (S)-3-Methyl-2-oxopentanoic acid. (R)-2,3-Dihydroxy-3-methylpentanoate <=> (S)-3-Methyl-2-oxopentanoic acid + H2O (R05070, EC 4.2.1.9). Catalysed by dihydroxy-acid dehydratase: ilvD.
Step 10: (S)-3-Methyl-2-oxopentanoic acid => L-Isoleucine. L-Isoleucine + 2-Oxoglutarate <=> (S)-3-Methyl-2-oxopentanoic acid + L-Glutamate (R02199, EC 2.6.1.42). Catalysed by branched-chain amino acid aminotransferase: MC28_1031, MC28_0633.

Reaction sequence 2:
Step 1: 3-Methyl-2-oxobutanoic acid + Acetyl-CoA => alpha-Isopropylmalate. alpha-Isopropylmalate + CoA <=> Acetyl-CoA + 3-Methyl-2-oxobutanoic acid + H2O (R01213, EC 2.3.3.13). Catalysed by 2-isopropylmalate synthase: leuA (MC28_0637).
Step 2: alpha-Isopropylmalate <=> (2R,3S)-3-Isopropylmalate. alpha-Isopropylmalate <=> 2-Isopropylmaleate + H2O (R03968, EC 4.2.1.33). Catalysed by 3-isopropylmalate/(R)-2-methylmalate dehydratase large subunit: leuC (MC28_0639); 3-isopropylmalate/(R)-2-methylmalate dehydratase small subunit: leuD (MC28_0640). Then: (2R,3S)-3-Isopropylmalate <=> 2-Isopropylmaleate + H2O (R04001, EC 4.2.1.33). Catalysed by 3-isopropylmalate/(R)-2-methylmalate dehydratase large subunit: leuC; 3-isopropylmalate/(R)-2-methylmalate dehydratase small subunit: leuD.
Step 3: (2R,3S)-3-Isopropylmalate => 4-Methyl-2-oxopentanoate. (2R,3S)-3-Isopropylmalate + NAD+ <=> (2S)-2-Isopropyl-3-oxosuccinate + NADH + H+ (R04426, EC 1.1.1.85). Catalysed by 3-isopropylmalate dehydrogenase: leuB (MC28_0638). Then: 4-Methyl-2-oxopentanoate + CO2 <=> (2S)-2-Isopropyl-3-oxosuccinate (R01652). Non-enzymatic.

Reaction sequence 3 (genes listed for only part of it):
Step 1: Pyruvate => (R)-2-Methylmalate. Reaction R07399. No gene is listed for this step.
Step 2: (R)-2-Methylmalate => 2-Methylmaleate. (R)-2-Methylmalate <=> 2-Methylmaleate + H2O (R03896, EC 4.2.1.35). Catalysed by 3-isopropylmalate/(R)-2-methylmalate dehydratase large subunit: leuC; 3-isopropylmalate/(R)-2-methylmalate dehydratase small subunit: leuD.
Step 3: 2-Methylmaleate => D-erythro-3-Methylmalate. 2-Methylmaleate + H2O <=> D-erythro-3-Methylmalate (R03898, EC 4.2.1.35). Catalysed by 3-isopropylmalate/(R)-2-methylmalate dehydratase large subunit: leuC; 3-isopropylmalate/(R)-2-methylmalate dehydratase small subunit: leuD.
Step 4: D-erythro-3-Methylmalate => 2-Oxobutanoate. 2-Oxobutanoate + CO2 + NADH + H+ <=> D-erythro-3-Methylmalate + NAD+ (R00994, EC 1.1.1.85). Catalysed by 3-isopropylmalate dehydrogenase: leuB.

Further reactions:
* L-Threonine => 2-Oxobutanoate. L-Threonine <=> 2-Oxobutanoate + Ammonia (R00996, EC 4.3.1.19). Catalysed by threonine dehydratase: MC28_1036, MC28_5101, MC28_F241.
* 3-Methyl-2-oxobutanoic acid => L-Valine. L-Valine + H2O + NAD+ <=> 3-Methyl-2-oxobutanoic acid + Ammonia + NADH + H+ (R01434, EC 1.4.1.9). Catalysed by leucine dehydrogenase: ldh (MC28_3456).
* (S)-3-Methyl-2-oxopentanoic acid => L-Isoleucine. L-Isoleucine + NAD+ + H2O <=> (S)-3-Methyl-2-oxopentanoic acid + Ammonia + NADH + H+ (R02196, EC 1.4.1.9). Catalysed by leucine dehydrogenase: ldh.
* L-Leucine <=> 4-Methyl-2-oxopentanoate. L-Leucine + H2O + NAD+ <=> 4-Methyl-2-oxopentanoate + Ammonia + NADH + H+ (R01088, EC 1.4.1.9). Catalysed by leucine dehydrogenase: ldh.
* L-Leucine <=> 4-Methyl-2-oxopentanoate. L-Leucine + 2-Oxoglutarate <=> 4-Methyl-2-oxopentanoate + L-Glutamate (R01090, EC 2.6.1.42). Catalysed by branched-chain amino acid aminotransferase: MC28_1031, MC28_0633.

Compounds on the reference map, across all species:
Pyruvate; Acetyl-CoA; 2-Oxobutanoate; L-Leucine; 3-Methyl-2-oxobutanoic acid; L-Valine; L-Threonine; 4-Methyl-2-oxopentanoate; L-Isoleucine; (S)-3-Methyl-2-oxopentanoic acid; 2-Methylmaleate; alpha-Isopropylmalate; (R)-2-Methylmalate; 2-Isopropylmaleate; 3-Hydroxy-3-methyl-2-oxobutanoic acid; (2S)-2-Isopropyl-3-oxosuccinate; (R)-2,3-Dihydroxy-3-methylbutanoate; (2R,3S)-3-Isopropylmalate; (S)-2-Aceto-2-hydroxybutanoate; (R)-2,3-Dihydroxy-3-methylpentanoate; (S)-2-Acetolactate; D-erythro-3-Methylmalate; (R)-3-Hydroxy-3-methyl-2-oxopentanoate

The pathway described above: Valine, leucine and isoleucine biosynthesis - Bacillus thuringiensis MC28
KEGG pathway btm00290
Class: Metabolism > Amino acid metabolism

Modules complete in this genome:
* Valine/isoleucine biosynthesis, pyruvate => valine / 2-oxobutanoate => isoleucine (M00019)
* Isoleucine biosynthesis, threonine => 2-oxobutanoate => isoleucine (M00570)
* Leucine biosynthesis, 2-oxoisovalerate => 2-oxoisocaproate (M00432)

Related pathways:
* Glycine, serine and threonine metabolism; Valine, leucine and isoleucine degradation; Pyruvate metabolism
